A KEGG organism pathway
Organism: Enterobacter sp. E20 (Prokaryotes > Bacteria > Enterobacteria > Enterobacter)
Projected from a reference pathway through KEGG orthologs, so not all of it need apply to this organism.
Only part of this genome's gene assignments is listed here.

[Reaction sequence 1 (genes listed for only part of it)]
(1) AMP => IMP. Reaction R00181.
(2) IMP => Inosine. IMP + H2O <=> Inosine + Orthophosphate (R01126, EC 3.1.3.5). Catalysed by 5'-nucleotidase: NI40_005880; 5'/3'-nucleotidase: surE (NI40_017600); 5'-nucleotidase / UDP-sugar diphosphatase: ushA (NI40_004925).
(3) From the substrate of step 1: AMP => Adenosine. AMP + H2O <=> Adenosine + Orthophosphate (R00183, EC 3.1.3.5). Catalysed by 5'-nucleotidase: NI40_005880; 5'/3'-nucleotidase: surE; 5'-nucleotidase / UDP-sugar diphosphatase: ushA.
(4) Adenosine => Inosine. Adenosine + H2O <=> Inosine + Ammonia (R01560, EC 3.5.4.4). Catalysed by adenosine deaminase: NI40_009785.
(5) Inosine <=> Hypoxanthine. Inosine + Orthophosphate <=> Hypoxanthine + alpha-D-Ribose 1-phosphate (R01863, EC 2.4.2.1). Catalysed by purine-nucleoside phosphorylase: deoD (NI40_003085).
(6) Hypoxanthine => Xanthine. Reaction R01768 or R01769.
(7) Xanthine => Urate. Reaction R02103 or R02107.

[Reaction sequence 2 (genes listed for only part of it)]
(1) IMP => Xanthosine 5'-phosphate. IMP + NAD+ + H2O <=> Xanthosine 5'-phosphate + NADH + H+ (R01130, EC 1.1.1.205). Catalysed by IMP dehydrogenase: NI40_016410.
(2) Xanthosine 5'-phosphate => GMP. Reaction R01230 or R01231.
(3) GMP <=> GDP. ATP + GMP <=> ADP + GDP (R00332, EC 2.7.4.8). Catalysed by guanylate kinase: gmk (NI40_000420).
(4) GDP <=> GTP. Reaction R00330.

[Reaction sequence 3 (genes listed for only part of it)]
(1) GMP => Guanosine. GMP + H2O <=> Guanosine + Orthophosphate (R01227, EC 3.1.3.5). Catalysed by 5'-nucleotidase: NI40_005880; 5'/3'-nucleotidase: surE; 5'-nucleotidase / UDP-sugar diphosphatase: ushA.
(2) Guanosine <=> Guanine. Guanosine + Orthophosphate <=> Guanine + alpha-D-Ribose 1-phosphate (R02147, EC 2.4.2.1). Catalysed by purine-nucleoside phosphorylase: deoD.
(3) Guanine => Xanthine. Reaction R01676.
(4) Xanthine => Urate. Reaction R02103 or R02107.

[Further reactions]
5'-Phosphoribosylglycinamide => 5'-Phosphoribosyl-N-formylglycinamide. 10-Formyltetrahydrofolate + 5'-Phosphoribosylglycinamide <=> Tetrahydrofolate + 5'-Phosphoribosyl-N-formylglycinamide (R04325, EC 2.1.2.2). Catalysed by phosphoribosylglycinamide formyltransferase 1: purN (NI40_016295).
5-Carboxyamino-1-(5-phospho-D-ribosyl)imidazole <=> 1-(5-Phospho-D-ribosyl)-5-amino-4-imidazolecarboxylate (R07405, EC 5.4.99.18). Catalysed by 5-(carboxyamino)imidazole ribonucleotide mutase: purE (NI40_005015).
1-(5'-Phosphoribosyl)-5-amino-4-imidazolecarboxamide => 1-(5'-Phosphoribosyl)-5-formamido-4-imidazolecarboxamide. 10-Formyltetrahydrofolate + 1-(5'-Phosphoribosyl)-5-amino-4-imidazolecarboxamide <=> Tetrahydrofolate + 1-(5'-Phosphoribosyl)-5-formamido-4-imidazolecarboxamide (R04560, EC 2.1.2.3). Catalysed by phosphoribosylaminoimidazolecarboxamide formyltransferase / IMP cyclohydrolase: purH (NI40_001065).
1-(5'-Phosphoribosyl)-5-formamido-4-imidazolecarboxamide <=> IMP. IMP + H2O <=> 1-(5'-Phosphoribosyl)-5-formamido-4-imidazolecarboxamide (R01127, EC 3.5.4.10). Catalysed by phosphoribosylaminoimidazolecarboxamide formyltransferase / IMP cyclohydrolase: purH.
5-Hydroxyisourate => 5-Hydroxy-2-oxo-4-ureido-2,5-dihydro-1H-imidazole-5-carboxylate. 5-Hydroxyisourate + H2O <=> 5-Hydroxy-2-oxo-4-ureido-2,5-dihydro-1H-imidazole-5-carboxylate (R06601, EC 3.5.2.17). Catalysed by 5-hydroxyisourate hydrolase: NI40_000290, NI40_007490.
AMP <=> ADP. ATP + AMP <=> 2 ADP (R00127, EC 2.7.4.3). Catalysed by adenylate kinase: adk (NI40_004900).
1-(5'-Phosphoribosyl)-5-amino-4-imidazolecarboxamide <=> 5-Amino-4-imidazolecarboxyamide. 1-(5'-Phosphoribosyl)-5-amino-4-imidazolecarboxamide + Diphosphate <=> 5-Amino-4-imidazolecarboxyamide + 5-Phospho-alpha-D-ribose 1-diphosphate (R04378, EC 2.4.2.7). Catalysed by adenine phosphoribosyltransferase: NI40_004875.
Adenine <=> Deoxyadenosine. Deoxyadenosine + Orthophosphate <=> Adenine + 2-Deoxy-D-ribose 1-phosphate (R02557, EC 2.4.2.1). Catalysed by purine-nucleoside phosphorylase: deoD.
dAMP <=> dADP. ATP + dAMP <=> ADP + dADP (R01547, EC 2.7.4.3). Catalysed by adenylate kinase: adk.
dAMP <=> Deoxyadenosine. dAMP + H2O <=> Deoxyadenosine + Orthophosphate (R02088, EC 3.1.3.5). Catalysed by 5'-nucleotidase: NI40_005880; 5'/3'-nucleotidase: surE; 5'-nucleotidase / UDP-sugar diphosphatase: ushA.
Deoxyadenosine => Deoxyinosine. Deoxyadenosine + H2O <=> Deoxyinosine + Ammonia (R02556, EC 3.5.4.4). Catalysed by adenosine deaminase: NI40_009785.
Deoxyinosine <=> Hypoxanthine. Deoxyinosine + Orthophosphate <=> Hypoxanthine + 2-Deoxy-D-ribose 1-phosphate (R02748, EC 2.4.2.1). Catalysed by purine-nucleoside phosphorylase: deoD.
AMP <=> Adenine. AMP + Diphosphate <=> Adenine + 5-Phospho-alpha-D-ribose 1-diphosphate (R00190, EC 2.4.2.7). Catalysed by adenine phosphoribosyltransferase: NI40_004875.
Adenosine <=> Adenine. Adenosine + Orthophosphate <=> Adenine + alpha-D-Ribose 1-phosphate (R01561, EC 2.4.2.1). Catalysed by purine-nucleoside phosphorylase: deoD.
Xanthosine 5'-phosphate => Xanthosine. Xanthosine 5'-phosphate + H2O <=> Xanthosine + Orthophosphate (R02719, EC 3.1.3.5). Catalysed by 5'-nucleotidase: NI40_005880; 5'/3'-nucleotidase: surE; 5'-nucleotidase / UDP-sugar diphosphatase: ushA.
Xanthosine <=> Xanthine. Xanthosine + Orthophosphate <=> Xanthine + alpha-D-Ribose 1-phosphate (R02297, EC 2.4.2.1). Catalysed by purine-nucleoside phosphorylase: deoD.
Urea => HCO3- + Ammonia. Urea + 2 H2O <=> HCO3- + 2 Ammonia (R13420, EC 3.5.1.5). Catalysed by urease subunit alpha: ureC (NI40_019040); urease subunit beta: ureB (NI40_019035); urease subunit gamma: ureA (NI40_019030).
Carbamoyl phosphate => HCO3- + Ammonia. ATP + Ammonia + HCO3- <=> ADP + Carbamoyl phosphate + H2O (R00150, EC 2.7.2.2). Catalysed by carbamate kinase: NI40_002555, NI40_017140.
(S)-Ureidoglycine => Glycine + Oxalureate. (S)-Ureidoglycine + Glyoxylate <=> Glycine + Oxalureate (R10908, EC 2.6.1.112). Catalysed by (S)-ureidoglycine---glyoxylate transaminase: NI40_007565.
P1,P4-Bis(5'-adenosyl)tetraphosphate => ADP. P1,P4-Bis(5'-adenosyl)tetraphosphate + H2O <=> 2 ADP (R00125, EC 3.6.1.41). Catalysed by bis(5'-nucleosyl)-tetraphosphatase (symmetrical): apaH (NI40_003320).
ATP => AMP. ATP + H2O <=> AMP + Diphosphate (R00087, EC 3.6.1.9). Catalysed by nucleoside triphosphate diphosphatase: mazG (NI40_017710).
ATP => 3',5'-Cyclic AMP. ATP <=> 3',5'-Cyclic AMP + Diphosphate (R00089, EC 4.6.1.1). Catalysed by adenylate cyclase, class 1: cyaA (NI40_021355).
3',5'-Cyclic AMP => AMP. 3',5'-Cyclic AMP + H2O <=> AMP (R00191, EC 3.1.4.53). Catalysed by 3',5'-cyclic-AMP phosphodiesterase: NI40_018915.
dGMP <=> Deoxyguanosine. dGMP + H2O <=> Deoxyguanosine + Orthophosphate (R01968, EC 3.1.3.5). Catalysed by 5'-nucleotidase: NI40_005880; 5'/3'-nucleotidase: surE; 5'-nucleotidase / UDP-sugar diphosphatase: ushA.
dGMP <=> dGDP. ATP + dGMP <=> ADP + dGDP (R02090, EC 2.7.4.8). Catalysed by guanylate kinase: gmk.
dZMP => dZDP. dZMP + ATP <=> dZDP + ADP (R12852, EC 2.7.4.8). Catalysed by guanylate kinase: gmk.
Deoxyguanosine <=> Guanine. Deoxyguanosine + Orthophosphate <=> Guanine + 2-Deoxy-D-ribose 1-phosphate (R01969, EC 2.4.2.1). Catalysed by purine-nucleoside phosphorylase: deoD.
dGTP => Deoxyguanosine. dGTP + H2O <=> Deoxyguanosine + Triphosphate (R01856, EC 3.1.5.1). Catalysed by dGTPase: dgt (NI40_003830).
GTP => GMP. GTP + H2O <=> GMP + Diphosphate (R00426, EC 3.6.1.9). Catalysed by nucleoside triphosphate diphosphatase: mazG.
GTP => Guanosine 3'-diphosphate 5'-triphosphate. ATP + GTP <=> AMP + Guanosine 3'-diphosphate 5'-triphosphate (R00429, EC 2.7.6.5). Catalysed by GTP pyrophosphokinase: relA (NI40_017715); GTP diphosphokinase / guanosine-3',5'-bis(diphosphate) 3'-diphosphatase: NI40_000410.
Guanosine 3',5'-bis(diphosphate) <=> GDP. Guanosine 3',5'-bis(diphosphate) + H2O <=> GDP + Diphosphate (R00336, EC 3.1.7.2). Catalysed by GTP diphosphokinase / guanosine-3',5'-bis(diphosphate) 3'-diphosphatase: NI40_000410.
GTP => 3',5'-Cyclic GMP. GTP <=> 3',5'-Cyclic GMP + Diphosphate (R00434, EC 4.6.1.1). Catalysed by adenylate cyclase, class 1: cyaA.
ITP => IDP. ITP + H2O <=> IDP + Orthophosphate (R00719, EC 3.6.1.73). Catalysed by inosine/xanthosine triphosphatase: yjjX (NI40_003140).
ITP => IMP. ITP + H2O <=> IMP + Diphosphate (R00720, EC 3.6.1.66, 3.6.1.8). Catalysed by nucleoside triphosphate diphosphatase: mazG.
ADP-ribose => D-Ribose 5-phosphate. ADP-ribose + H2O <=> AMP + D-Ribose 5-phosphate (R01054, EC 3.6.1.13, 3.6.1.-). Catalysed by ADP-ribose diphosphatase: nudF (NI40_018925); ADP compounds hydrolase: nudE (NI40_020605).
2',3'-Cyclic AMP => 3'-AMP. 2',3'-Cyclic AMP + H2O <=> 3'-AMP (R03537, EC 3.1.4.16). Catalysed by 2',3'-cyclic-nucleotide 2'-phosphodiesterase / 3'-nucleotidase: cpdB (NI40_002325).
3'-AMP => Adenosine. 3'-AMP + H2O <=> Adenosine + Orthophosphate (R01562, EC 3.1.3.6). Catalysed by 2',3'-cyclic-nucleotide 2'-phosphodiesterase / 3'-nucleotidase: cpdB; 5'/3'-nucleotidase: surE.
2',3'-Cyclic GMP => Guanosine 3'-phosphate. 2',3'-Cyclic GMP + H2O <=> Guanosine 3'-phosphate (R05135, EC 3.1.4.16). Catalysed by 2',3'-cyclic-nucleotide 2'-phosphodiesterase / 3'-nucleotidase: cpdB.
Guanosine 3'-phosphate => Guanosine. Guanosine 3'-phosphate + H2O <=> Guanosine + Orthophosphate (R02148, EC 3.1.3.6). Catalysed by 2',3'-cyclic-nucleotide 2'-phosphodiesterase / 3'-nucleotidase: cpdB; 5'/3'-nucleotidase: surE.
Sulfate => Adenylyl sulfate. ATP + Sulfate <=> Diphosphate + Adenylyl sulfate (R00529, EC 2.7.7.4). Catalysed by sulfate adenylyltransferase subunit 1: cysN (NI40_017635).

Name of this pathway: Purine metabolism - Enterobacter sp. E20
KEGG pathway enx00230
Class: Metabolism > Nucleotide metabolism

[Modules complete in this genome]
De novo purine biosynthesis, PRPP + glutamine => IMP (M00048)
Adenine ribonucleotide biosynthesis, IMP => ADP,ATP (M00049)
